One subsystem of AGORA2 Escherichia coli KTE73, a genome-scale metabolic model of Escherichia coli KTE73, version 2.01: 5 reactions and 7 genes.

1. Propanoate:CoA ligase (AMP-forming) irreversible
   ATP + H+ + Propionate → Propinol adenylate + Diphosphate  (cytosol)
   Genes: A1UI_RS16725 or WP_000078239.1

2. Propinol Adenylate:Coa Ligase (AMP-Forming) Ec:6.2.1.17 Ec:6.2.1.1
   Propinol adenylate + CoA ⇌ AMP + H+ + Propanoyl-CoA  (cytosol)
   Genes: A1UI_RS16725 or WP_000078239.1

3. ATP:(R)-Glycerate 3-Phosphotransferase Ec:2.7.1.31
   ATP + D-glycerate → 3-Phospho-D-glycerate + ADP + H+  (cytosol)
   Genes: (A1UI_RS12215 or WP_000706344.1) or (A1UI_RS02775 or A1UI_RS06450)

4. Isocitrate:NADP+ Oxidoreductase (Decarboxylating) Ec:1.1.1.42
   Isocitrate + NADP+ ⇌ oxalatosuccinate(3-) + H+ + NADPH  (cytosol)
   Genes: A1UI_RS08880

5. Oxalosuccinate:NADP+ Oxidoreductase (Decarboxylating) Ec:1.1.1.42
   oxalatosuccinate(3-) + H+ → 2-Oxoglutarate + CO2  (cytosol)
   Genes: A1UI_RS08880

Genes: A1UI_RS08880, A1UI_RS16725, WP_000078239.1, A1UI_RS12215, WP_000706344.1, A1UI_RS02775, A1UI_RS06450

Subsystem: Unassigned